Xenobiotics metabolism in Acinetobacter calcoaceticus ANC 3680
Subsystem of AGORA2 Acinetobacter calcoaceticus ANC 3680, a genome-scale metabolic model of Acinetobacter calcoaceticus ANC 3680, version 2.01. It holds 45 reactions and 44 genes.

- 2 Atrazine + O2 ⇌ 2 Acetone + 2 Deisopropylatrazine in the cytosol. Atrazine: acetone transferase, encoded by WP_005041001.1.
- 2 Deethylatrazine + O2 ⇌ 2 Acetone + 2 Deisopropyldeethylatrazine in the cytosol. Deethylatrazine monooxygenase, encoded by WP_005041001.1.
- 2 Deisopropylatrazine + O2 ⇌ 2 Acetaldehyde + 2 Deisopropyldeethylatrazine in the cytosol. Deisopropylatrazine monooxygenase, encoded by WP_005041001.1.
- 2 Atrazine + O2 ⇌ 2 Acetaldehyde + 2 Deethylatrazine in the cytosol. Atrazine: Deethylatrazine methyltransferase, encoded by WP_005041001.1.
- Fluoroacetaldehyde + L-threonine ⇌ 4-Fluoro-L-threonine + Acetaldehyde in the cytosol. fluoroacetaldehyde:L-threonine aldehydetransferase, encoded by WP_003655795.1.
- Aldophosphamide + H+ + NADH ⇌ Alcophosphamide + NAD+ in the cytosol. alcophosphamide:NAD+ oxidoreductase, encoded by F937_RS01210 or F937_RS08350 or F937_RS12100 or F937_RS10505 or F937_RS10185 or F937_RS04770.
- H2O + NAD+ + o-Formylbenzoic acid ⇌ 2 H+ + NADH + Phthalate in the cytosol. 2-carboxybenzaldehyde dehydrogenase, encoded by asd or F937_RS02320.
- Cyclohexylamine + H2O + O2 → Cyclohexanone + Hydrogen peroxide + Ammonium in the cytosol. Cyclohexylamine:oxygen oxidoreductase (deaminating), encoded by WP_005038895.1 or F937_RS07735.
- 6-Oxohexanoate + H+ ⇌ Cyclohexan-1,2-dione + H2O in the cytosol. cyclohexane-1,2-dione acylhydrolase (decyclizing), encoded by WP_005037875.1 or F937_RS04890.
- Acetyl-CoA + Chloramphenicol ⇌ Chloramphenicol 3-acetate + CoA in the cytosol. Acetyl-CoA:chloramphenicol O3-acetyltransferase, encoded by F937_RS02095 or metX.
- Cyclohexane + H+ + NADH + O2 → Cyclohexanol + H2O + NAD+ in the cytosol. Cyclohexane Reductase (NADH), encoded by WP_005041001.1.
- cis-2-Chlorodienelactone ⇌ trans-2-Chlorodienelactone in the cytosol. cis-2-Chloro-4-carboxymethylenebut-2-en-1,4-olide cis-trans-isomerase, encoded by F937_RS04885 or WP_005037873.1.
- 4-Chlorophenyl acetate + H+ + NADH + O2 → (3,4-dihydroxyphenyl)acetate + Hydrochloric Acid + NAD+ in the cytosol. 4-chlorophenylacetate,NADH:oxygen oxidoreductase (3,4-hydroxylating, dechlorinating), encoded by WP_005039559.1.
- Dichloromethane + H2O ⇌ 2 Hydrochloric Acid + formaldehyde in the cytosol. Dichloromethane chloride-lyase (chloride-hydrolysing), encoded by F937_RS13550 or F937_RS08015.
- formaldehyde + Mycothiol + NAD+ ⇌ H+ + NADH + S-Formylmycothiol in the cytosol. formaldehyde:NAD+ oxidoreductase (mycothiol-formylating), encoded by asd or F937_RS02320.
- H+ + NADPH + O2 + Parachlorophenol → 4-Chlorocatechol + H2O + NADP+ in the cytosol. 4-chlorophenol,NADPH:oxygen oxidoreductase (6-hydroxylating), encoded by F937_RS16350 or F937_RS09875 or F937_RS16365 or F937_RS13690.
- cis-3-Chloro-2-propene-1-ol + NAD+ ⇌ cis-3-Chloroallyl aldehyde + H+ + NADH in the cytosol. cis-3-Chloro-2-propene-1-ol:NAD+ oxidoreductase, encoded by F937_RS08350 or F937_RS01210 or F937_RS12100 or F937_RS10185 or F937_RS10505 or F937_RS04770.
- 2,4-Dichlorophenol + H+ + NADPH + O2 → 3,5-Dichlorocatechol + H2O + NADP+ in the cytosol. 2,4-dichlorophenol,NADPH:oxygen oxidoreductase(6-hydroxylating), encoded by F937_RS16365 or F937_RS13690 or F937_RS16350 or F937_RS09875.
- 5,6-Dihydro-5-fluorouracil + H2O ⇌ alpha-Fluoro-beta-ureidopropionic acid + H+ in the cytosol. 5,6-dihydro-5-fluorouracil amidohydrolase, encoded by F937_RS08435 or F937_RS14005.
- 5-Deoxy-5-fluorocytidine + H2O + H+ ⇌ 5-Deoxy-5-fluorouridine + Ammonium in the cytosol. 5-deoxy-5-fluorocytidine aminohydrolase, encoded by F937_RS07130.
- Fluoroacetaldehyde + H2O + NAD+ ⇌ Fluoroacetate + 2 H+ + NADH in the cytosol. fluoroacetaldehyde:NAD+ oxidoreductase, encoded by WP_005038392.1.
- 5-Fluorouracil + H+ + 5-Phospho-alpha-D-ribose 1-diphosphate ⇌ 5-Fluorouridine monophosphate + Diphosphate in the cytosol. 5-fluorouridine monophosphate:diphosphate phospho-alpha-D-ribosyl-transferase, encoded by F937_RS09265 or purF.
- ATP + Guanidinoethyl methyl phosphate ⇌ ADP + H+ + N-Phosphoguanidinoethyl methyl phosphate in the cytosol. ATP:guanidinoethyyl-methyl-phosphate phosphotransferase, encoded by F937_RS17045.
- Chloral Hydrate + H+ + NADH → Trichloroethanol + H2O + NAD+ in the cytosol. Trichloroethanol:NAD+ Oxidoreductase (EC 1.1.1.1), encoded by F937_RS01210 or F937_RS08350 or F937_RS04770 or F937_RS10505 or F937_RS10185 or F937_RS12100.
- 2-Hydroxy-4-hydroxymethyl-benzaldehyde + H2O + NAD+ ⇌ 4-Hydroxymethylsalicylate + 2 H+ + NADH in the cytosol. 4-Hydroxymethylsalicylaldehyde: NAD+ Oxidoreductase, encoded by F937_RS02320 or asd.
- 1-Hydroxy-2-naphthaldehyde + H2O + NAD+ ⇌ 1-Hydroxy-2-naphthoate + 2 H+ + NADH in the cytosol. 1-Hydroxy-2-naphthaldehyde: NAD+ Oxidoreductase, encoded by F937_RS02320 or asd.
- 6-Oxo-2-hydroxycyclohexane-1-carboxyl-CoA + H2O ⇌ 3-Hydroxypimelyl-CoA + H+ in the cytosol. 2-hydroxy-6-oxocyclohexane-1-carbonyl-CoA hydrolase (decyclizing), encoded by F937_RS18960 or WP_005042997.1.
- 4-Hydroxy-5-phenyltetrahydro-1,3-oxazin-2-one + NAD+ ⇌ 5-Phenyl-1,3-oxazinane-2,4-dione + H+ + NADH in the cytosol. 4-hydroxy-5-phenyltetrahydro-1,3-oxazin-2-one:NAD+ oxidoreductase, encoded by F937_RS12100 or F937_RS10505 or F937_RS10185 or F937_RS04770 or F937_RS01210 or F937_RS08350.
- 3-Isopropylbut-3-enoyl-CoA + H2O ⇌ 3-Isopropylbut-3-enoic acid + CoA + 2 H+ in the cytosol. 3-Isopropylbut-3-enoyl-CoA thioesterase, encoded by F937_RS18960 or WP_005042997.1.
- 2-Oxocyclohexane-1-carbonyl-CoA + H2O ⇌ 2 H+ + Pimeloyl-CoA in the cytosol. 2-Ketocyclohexane-1-carboxyl-CoA Hydrolase, encoded by WP_005042997.1 or F937_RS18960.
- ATP + Deoxy-5-methylcytidylate ⇌ 5-Methyldeoxycytidine diphosphate + ADP in the cytosol. ATP:5-methyldeoxycytidine-5-phosphate phosphotransferase, encoded by pyrH.
- 2 H2O + 2 H+ + Methylenediurea ⇌ CO2 + N-(Hydroxymethyl)urea + 2 Ammonium in the cytosol. Methylenediurea aminohydrolase, encoded by WP_005037979.1 or F937_RS05200.
- H2O + Methylenediurea ⇌ N-(Carboxyaminomethyl)urea + Ammonium in the cytosol. Methylenediurea aminohydrolase, encoded by F937_RS05200 or WP_005037979.1.
- H2O + 2-Hydroxy-3-methylbenzaldehyde + NAD+ ⇌ 3-Methylsalicylate + 2 H+ + NADH in the cytosol. 3-Methylsalicylaldehyde: NAD+ Oxidoreductase, encoded by F937_RS02320 or asd.
- H+ + NADPH + Narbomycin + O2 → H2O + NADP+ + Pikromycin in the cytosol. narbomycin,reduced ferredoxin:oxygen oxidoreductase (pikromycin-forming), encoded by WP_005041533.1.
- 1-Naphthaldehyde + H2O + NAD+ ⇌ alpha-Naphthoic acid + 2 H+ + NADH in the cytosol. 1-Naphthaldehyde: NAD+ Oxidoreductase, encoded by asd or F937_RS02320.
- 2-Naphthaldehyde + H2O + NAD+ ⇌ beta-Naphthoic acid + 2 H+ + NADH in the cytosol. 2-Naphthaldehyde: NAD+ Oxidoreductase, encoded by F937_RS02320 or asd.
- H2O + Penicillin ⇌ H+ + Penicilloic acid in the cytosol. Penicillin hydrolase, encoded by F937_RS08435 or F937_RS14005.
- H2O + Pentanamide ⇌ Valeric Acid + Ammonium in the cytosol. Pentanamide amidohydrolase, encoded by WP_005041679.1 or F937_RS15360.
- H2O + Penicillin G → Benzylpenicilloic acid + H+ in the cytosol. Penicillin G Hydrolase, encoded by F937_RS14005 or F937_RS08435.
- 2-Phenyl-1,3-propanediol monocarbamate + NAD+ ⇌ 3-Carbamoyl-2-phenylpropionaldehyde + H+ + NADH in the cytosol. 2-phenyl-1,3-propanediol monocarbamate:NAD+ oxidoreductase, encoded by F937_RS01210 or F937_RS08350 or F937_RS10185 or F937_RS10505 or F937_RS04770 or F937_RS12100.
- NAD+ + trans-3-Chloro-2-propene-1-ol ⇌ H+ + NADH + trans-3-Chloroallyl aldehyde in the cytosol. trans-3-Chloro-2-propene-1-ol:NAD+ oxidoreductase, encoded by F937_RS01210 or F937_RS08350 or F937_RS04770 or F937_RS10505 or F937_RS10185 or F937_RS12100.
- Hydroxymethylbenzene|Phenylcarbinol|Phenylmethanol|Benzenemethanol|alpha-Hydroxytoluene|Benzyl alcohol + Oxidized ferredoxin + H2O ⇌ Reduced ferredoxin + O2 + Toluene in the cytosol. toluene, ferredoxin:oxygen oxidoreductase, encoded by WP_005041001.1.
- 6-Thioinosine 5-monophosphate + H2O + NAD+ ⇌ 6-Thioxanthine 5-monophosphate + H+ + NADH in the cytosol. 6-thioinosine 5-monophosphate:NAD+ oxidoreductase, encoded by guaB.
- ATP + Viomycin ⇌ ADP + H+ + O-Phosphoviomycin in the cytosol. ATP:viomycin O-phosphotransferase, encoded by DY143_RS14900 or WP_005038746.1 or F937_RS07195.